Adenosylcobalamin Salvage from Cobinamide (SMP0464917, PW484202)

Organism: Escherichia coli IAI39
Category: Metabolite Pathway / Metabolic
Propagated by homology from SMP0001898

Description:
Cobinamide is incorporated from the extracellular space through a transport system into the cytosol. Once inside the cytosol, cobinamide interacts with ATP through a cobinamide adenosyl transferase resulting in the release of a triphosphate and an adenosylcobinamide. The latter compound is then phosphorylated through an ATP-dependent cobinamide kinase resulting in the release of ADP, a hydrogen ion and adenosyl-cobinamide phosphate. This last compound then interacts with GTP and a hydrogen ion through a cobinamide-P guanylyltransferase resulting in the release of a pyrophosphate and an adenosylcobinamide-GDP. A dimethylbenzimidazole interacts with a nicotinate D-ribonucleotide through a nicotinate-nucleotide dimethylbenzumidazole phosphoribosyltransferase resulting in the release of a nicotinate, a hydrogen ion and an alpha-ribazole 5' phosphate. The adenosylcobinamide-GDP and the alpha-ribazole 5' phosphate interact together through a cobalamin 5' phosphate synthase resulting in the release of a hydrogen ion, a GMP and Adenosylcobalamin 5'-phosphate. The latter compound then interacts with a water molecule through an adenosylcbalamin 5' phosphate phosphatase resulting in the release of a phosphate and a coenzyme B12. Likewise a cobalamin molecule can interact with ATP through a cobalamin adenosyltransferase resulting in the release of a triphosphate and a coenzyme B12

References:
PMID 7592411, PMID 9097040, PMID 9278503, PMID 8905232, PMID 16738553, PMID 2644187, PMID 9097039, PMID 3528129, PMID 18245285